# RNA polymerase - Rickettsia massiliae AZT80
KEGG pathway rmi03020
Organism: Rickettsia massiliae AZT80 (Prokaryotes > Bacteria > Alphaproteobacteria > Rickettsia)
Projected from a reference pathway through KEGG orthologs, so not all of it need apply to this organism.
Class: Genetic Information Processing > Transcription

## Genes
  rpoB (RMB_01040): DNA-directed RNA polymerase subunit beta [K03043; EC 2.7.7.6]
  RMB_01045: DNA-directed RNA polymerase subunit beta' [K03046; EC 2.7.7.6]
  RMB_03040: DNA-directed RNA polymerase subunit alpha [K03040; EC 2.7.7.6]
  rpoZ (RMB_03560): DNA-directed RNA polymerase subunit omega [K03060; EC 2.7.7.6]
